Glycerophospholipid metabolism in Erysipelotrichaceae bacterium I46
Subsystem of 1834207.0 (lanl/friendlyNets), a genome-scale metabolic model of Erysipelotrichaceae bacterium I46. It holds 3 reactions and 3 genes.
The model file names no subsystems; reactions are grouped by the subsystem or pathway that their identifiers have in BiGG, VMH, KEGG or MetaCyc, so a group may be only a fragment of its pathway.

1. sn-Glycerol-3-phosphate:NADP+ 2-oxidoreductase (rxn00612_c0), EC 1.1.1.94
   NADP + Glycerol-3-phosphate <-> NADPH + H+ + Glycerone-phosphate  (cytosol)
   Genes: WP_008816550.1 or WP_002609061.1

2. sn-Glycerol-3-phosphate:NAD+ 2-oxidoreductase (rxn00611_c0), EC 1.1.1.8, 1.1.1.94
   NAD + Glycerol-3-phosphate <-> NADH + H+ + Glycerone-phosphate  (cytosol)
   Genes: WP_008816550.1 or WP_002609061.1

3. CTP:sn-glycerol-3-phosphate cytidylyltransferase (rxn00621_c0), EC 2.7.7.39
   CTP + Glycerol-3-phosphate -> CDPglycerol + PPi  (cytosol)
   Genes: WP_008816554.1